KBase model GCF_000397205.1: Cofactor and Prosthetic Group Biosynthesis
Organism: Pseudomonas protegens CHA0
5 reactions and 9 genes.
The model file names no subsystems; reactions are grouped by the subsystem or pathway that their identifiers have in BiGG, VMH, KEGG or MetaCyc, so a group may be only a fragment of its pathway.

1. Biotin synthase, EC 2.8.1.6
   S-Adenosyl-L-methionine + S + Dethiobiotin => L-Methionine + H+ + BIOT + 5'-Deoxyadenosine  (cytosol)
   Genes: PFLCHA0_RS28140

2. 2C-methyl-D-erythritol 2,4 cyclodiphosphate dehydratase
   NADH + H+ + 2-C-methyl-D-erythritol2-4-cyclodiphosphate => H2O + NAD + 1-Hydroxy-2-methyl-2-butenyl 4-diphosphate  (cytosol)
   Genes: PFLCHA0_RS24645

3. S-adenosylmethione:2-demethylmenaquinone methyltransferase
   S-Adenosyl-L-methionine + 2-Demethylmenaquinone 8 => S-Adenosyl-homocysteine + H+ + Menaquinone 8  (cytosol)
   Genes: PFLCHA0_RS07295

4. Cobalt-precorrin-2 C(20)-methyltransferase, EC 2.1.1.151
   S-Adenosyl-L-methionine + 2 H+ + Cobalt-precorrin 2 <=> S-Adenosyl-homocysteine + Cobalt-precorrin 3  (cytosol)
   Genes: PFLCHA0_RS03325

5. thiazole phosphate synthesis
   ATP + L-Tyrosine + L-Cysteine + 1-deoxy-D-xylulose5-phosphate => H2O + CO2 + PPi + AMP + L-Alanine + 2 H+ + 4-Methyl-5--2-phosphoethyl-thiazole + 4-Hydroxy-benzylalcohol  (cytosol)
   Genes: PFLCHA0_RS23370 and PFLCHA0_RS06715 and PFLCHA0_RS28945 and PFLCHA0_RS28950 and PFLCHA0_RS21060

Genes: PFLCHA0_RS28140, PFLCHA0_RS24645, PFLCHA0_RS07295, PFLCHA0_RS23370, PFLCHA0_RS06715, PFLCHA0_RS28945, PFLCHA0_RS28950, PFLCHA0_RS21060, PFLCHA0_RS03325